Exchange and demand reactions in an organism or community that the file does not name
Subsystem of iMF721 (SophiaSantos/DesignOptimizationMicrobialCommunities), a genome-scale metabolic model of an organism or community that the file does not name. It holds 100 reactions.

Boundary reactions, extra Cellular, both ways: Na+; Fumarate_C4H2O4; Deoxycytidine; L-Lysine_C6H15N2O2; Spermidine_C7H22N3; L-Lactate_C3H5O3; GLCN_C6H11O7; Thiamine phosphate; Urea; Cd2+; Maltose; HYXN_C5H4N4O; Uridine; Deoxyadenosine; Vitamin B12r; O2; Co2+_Co; CO2_CO2; NH3_H4N; ocdca_C18H35O2; L-Glutamate_C5H8NO4; L-Alanine; K+; Deoxyuridine; PPi_H2O7P2; L-Aspartate_C4H6NO4; fe3; Deoxyinosine; Uracil; Cytidine_C9H13N3O5; L-Asparagine; (R)-3-Hydroxybutanoate_C4H7O3; Thymidine; L-Malate_C4H4O5; L-Serine_C3H7NO3; Maltohexaose; Phosphate_HO4P; Nitrate_NO3; Myristic acid; Inosine_C10H12N4O5; Acetoacetate_C4H5O3; PAN_C9H16NO5; Mn2+; Vitamin B12; L-Proline_C5H8NO2; Choline; D-Mannitol; D-Mannose; Sulfate_O4S; Deoxyguanosine; Pb_Pb; Palmitate_C16H31O2; H2O_H2O; Ca2+; L-Leucine; Glycine; Zn2+; Mg; Cbl; Fe2+; Amylotriose; H+; Cu2+; Cl-; Hg2+; L-Glutamine; L-Tyrosine; Glycerol; Butyrate_C4H7O2; Adenosine_C10H13N5O4.

Boundary reactions, cytosol, both ways: tRNA(Cys)_C10H12N5O3R; Biomass; Glucose-1-phosphate_C6H12O9P; tRNA(Thr)_C10H12N5O3R; tRNA(Gln)_C10H12N5O3R; tRNA(Val)_C10H12N5O3R; CoA; N-Formylmethionyl-tRNA_C16H21N6O5RS; tRNA(Phe)_C10H12N5O3R; tRNA(Pro)_C10H12N5O3R; tRNA(Lys)_C10H12N5O3R; tRNA(Gly)_C10H12N5O3R; fe3; tRNA(Arg)_C10H12N5O3R; tRNA(Leu)_C10H12N5O3R; tRNA(Ala)_C10H12N5O3R; Glycyl-tRNA(Gly)_C12H16N6O4R; tRNA(Asn)_C10H12N5O3R; tRNA(Glu)_C10H12N5O3R; tRNA(Asp)_C10H12N5O3R; 5-Methylthioadenosine; tRNA(Ser)_C10H12N5O3R; tRNA(Trp)_C10H12N5O3R; Porphobilinogen_C10H13N2O4; Fe2+; tRNA(Met)_C10H12N5O3R; 4-Amino-5-phosphomethyl-2-methylpyrimidine_C6H9N3O4P; 2-Hydroxyphenylacetate_C8H7O3; tRNA(Ile)_C10H12N5O3R; tRNA(His)_C10H12N5O3R.